725.21 (emmamglass/PATHGENN): Glycerolipid metabolism
Organism: Haemophilus influenzae biotype aegyptius
3 reactions and 5 genes.
The model file names no subsystems; reactions are grouped by the subsystem or pathway that their identifiers have in BiGG, VMH, KEGG or MetaCyc, so a group may be only a fragment of its pathway.
Gene identifiers with a prefix, such as dfd:Desfe_0908, appear to be sequence matches in KEGG and can belong to other species.

1. Monoacylglycerol Acylhydrolase (rxn15667_c), EC 3.1.1.23, 3.1.1.79
   Glyceride + H2O ⇌ Carboxylic acid + Glycerol + H+  (cytosol)
   Genes: dfd:Desfe_0908

2. Phosphatidylglycerol:Membrane-Derived-Oligosaccharide-D-Glucose Glycerophosphotransferase (rxn06850_c), EC 2.7.8.20
   Diglucosyl-diacylglycerol + Phosphatidylglycerol ⇌ Glycerophosphoglycoglycerolipid + 1,2-Diacyl-sn-glycerol  (cytosol)
   Genes: bkw:BkAM31D_04400 or cohn:KCTCHS21_57100 or rub:GBA63_06605

3. ATP:1,2-diacylglycerol 3-phosphotransferase (rxn06139_c), EC 2.7.1.107
   ATP + 1,2-Diacyl-sn-glycerol ⇌ 1,2-diacyl-sn-glycerol 3-phosphate + ADP + H+  (cytosol)
   Genes: hif:HIBPF_02850

Genes: dfd:Desfe_0908, bkw:BkAM31D_04400, cohn:KCTCHS21_57100, rub:GBA63_06605, hif:HIBPF_02850